Exchange and demand reactions in Bordetella bronchiseptica
Subsystem of 518.0 (lanl/friendlyNets), a genome-scale metabolic model of Bordetella bronchiseptica. It holds 92 reactions.

Boundary reactions, extracellular space, both ways: H+; Fumarate; Urea; Succinate; L-methionine R-oxide; Pb; PPi; Salicin; Cd2+; Cbl; GLUM; D-Fructose; Glycerol-3-phosphate; H2O; L-Glutamate; Na+; Ubiquinone-8; Ubiquinol-8; Ca2+; Cu2+; L-Leucine; D-Mannitol; NH3; Ni2+; hexanesulfonate; Maltose; K+; Phosphate; L-Methionine; Zn2+; Palmitate; Sucrose; ethanesulfonate; Dulcose; Taurine; Spermidine; D-Methionine; N-Acetyl-D-glucosamine; Ursin; Putrescine; Sorbitol; Heme; L-Aspartate; D-Mannose; Acetoacetate; Butyrate; L-Lactate; Isethionate; butanesulfonate; L-Lysine; Ectoine; BET; Sulfate; L-Proline; Myristic acid; Co2+; L-Methionine S-oxide; Hg2+; L-Cysteate; D-Glucose; MOPS; TRHL; Sulfoacetate; Mg; H2S2O3; L-Isoleucine; BIOT; Vitamin B12; Choline; methanesulfonate; Uracil; L-Glutamine; L-Valine; ocdca; Thymine; tungstate; L-Cystine; GSH; Glycerol; Calomide; Arsenite; fe3; O2; Methanol; CO2.

Boundary reactions, cytosol, leaves the system: S-Adenosyl-4-methylthio-2-oxobutanoate; Biomass; glycogen(n-1).

Boundary reactions, extracellular space, enters the system: Mn2+; Thiamine phosphate; Cl-; Fe2+.